Reactions with no subsystem in an organism or community that the file does not name
Subsystem of TBhypo680 (joshamilton/Hamilton_acI_2017), a genome-scale metabolic model of an organism or community that the file does not name. It holds 165 reactions and 73 genes.

- met-L-ala-L ⇌ L-Alanine + L-Methionine in the cytosol. aminopeptidase, encoded by TBhypo680_CDS_1899 or (TBhypo680_CDS_1346 or TBhypo680_CDS_1951) or TBhypo680_CDS_2191.
- ala-L-Thr-L ⇌ L-Alanine + L-Threonine in the cytosol. aminopeptidase, encoded by TBhypo680_CDS_1899 or TBhypo680_CDS_2191 or (TBhypo680_CDS_1346 or TBhypo680_CDS_1951).
- ala-L-glu-L ⇌ L-Glutamate + L-Alanine in the cytosol. aminopeptidase, encoded by TBhypo680_CDS_1899 or TBhypo680_CDS_2191 or (TBhypo680_CDS_1346 or TBhypo680_CDS_1951).
- gly-glu-L ⇌ L-Glutamate + Glycine in the cytosol. aminopeptidase, encoded by TBhypo680_CDS_1899 or TBhypo680_CDS_2191 or (TBhypo680_CDS_1346 or TBhypo680_CDS_1951).
- L-Glutamate + 10-Formyltetrahydrofolate → 10-Formyl-THF-L-glutamate in the cytosol. 10-Formyltetrahydrofolate:L-glutamate ligase (ADP-forming) (EC 6.3.2.12, 6.3.2.17), encoded by TBhypo680_CDS_2268 and TBhypo680_CDS_2268.
- gly-asp-L ⇌ Glycine + L-Aspartate in the cytosol. aminopeptidase (EC 3.4.13.18), encoded by TBhypo680_CDS_1899 or TBhypo680_CDS_2191 or (TBhypo680_CDS_1346 or TBhypo680_CDS_1951).
- Gly-Cys ⇌ Glycine + L-Cysteine in the cytosol. Gly-Cys aminopeptidase (EC 3.4.11.2), encoded by TBhypo680_CDS_1899 or TBhypo680_CDS_2191 or (TBhypo680_CDS_1346 or TBhypo680_CDS_1951).
- gly-asn-L ⇌ Glycine + L-Asparagine in the cytosol. aminopeptidase, encoded by TBhypo680_CDS_1899 or TBhypo680_CDS_2191 or (TBhypo680_CDS_1346 or TBhypo680_CDS_1951).
- Gly-Leu ⇌ Glycine + L-Leucine in the cytosol. Gly-Leu aminopeptidase (EC 3.4.11.2), encoded by TBhypo680_CDS_1899 or TBhypo680_CDS_2191 or (TBhypo680_CDS_1346 or TBhypo680_CDS_1951).
- L-alanylglycine ⇌ Glycine + L-Alanine in the cytosol. aminopeptidase (EC 3.4.13.18), encoded by TBhypo680_CDS_1899 or TBhypo680_CDS_2191 or (TBhypo680_CDS_1346 or TBhypo680_CDS_1951).
- Gly-Gln ⇌ Glycine + L-Glutamine in the cytosol. aminopeptidase (EC 3.4.13.18), encoded by TBhypo680_CDS_1899 or TBhypo680_CDS_2191 or (TBhypo680_CDS_1346 or TBhypo680_CDS_1951).
- Gly-Phe ⇌ Glycine + L-Phenylalanine in the cytosol. Gly-Phe aminopeptidase (EC 3.4.11.2), encoded by TBhypo680_CDS_1899 or TBhypo680_CDS_2191 or (TBhypo680_CDS_1346 or TBhypo680_CDS_1951).
- Gly-Tyr ⇌ Glycine + L-Tyrosine in the cytosol. Gly-Try aminopeptidase (EC 3.4.11.2), encoded by TBhypo680_CDS_1899 or TBhypo680_CDS_2191 or (TBhypo680_CDS_1346 or TBhypo680_CDS_1951).
- Gly-Met ⇌ Glycine + L-Methionine in the cytosol. aminopeptidase (EC 3.4.13.18), encoded by TBhypo680_CDS_1899 or TBhypo680_CDS_2191 or (TBhypo680_CDS_1346 or TBhypo680_CDS_1951).
- L-Tyrosine + L-Cysteine + 1-deoxy-D-xylulose5-phosphate → L-Alanine + 4-Methyl-5--2-phosphoethyl-thiazole + 4-Hydroxy-benzylalcohol in the cytosol. thiazole phosphate synthesis, encoded by TBhypo680_CDS_1777 and unknown gene and (TBhypo680_CDS_1962 or TBhypo680_CDS_1855 or TBhypo680_CDS_2604 or TBhypo680_CDS_2513) and unknown genes.
- ala-L-asp-L ⇌ L-Alanine + L-Aspartate in the cytosol. aminopeptidase (EC 3.4.13.18), encoded by TBhypo680_CDS_1899 or TBhypo680_CDS_2191 or (TBhypo680_CDS_1346 or TBhypo680_CDS_1951).
- Ala-His ⇌ L-Alanine + L-Histidine in the cytosol. aminopeptidase (EC 3.4.13.18), encoded by TBhypo680_CDS_1899 or TBhypo680_CDS_2191 or (TBhypo680_CDS_1346 or TBhypo680_CDS_1951).
- Ala-Gln ⇌ L-Alanine + L-Glutamine in the cytosol. aminopeptidase (EC 3.4.13.18), encoded by TBhypo680_CDS_1899 or TBhypo680_CDS_2191 or (TBhypo680_CDS_1346 or TBhypo680_CDS_1951).
- LACT ⇌ D-Glucose + Galactose in the cytosol. Lactose galactohydrolase (EC 3.2.1.108, 3.2.1.23), encoded by TBhypo680_CDS_1840 or TBhypo680_CDS_1469.
- D-Glucose ⇌ D-Fructose in the cytosol. xylose isomerase (EC 5.3.1.5), encoded by TBhypo680_CDS_2015.
- 2 Isobutyryl-CoA → 2 Methacrylyl-CoA in the cytosol. 2-Methylpropanoyl-CoA:oxygen 2,3-oxidoreductase (EC 1.3.99.2), encoded by TBhypo680_CDS_2503.
- Glyoxalate ⇌ Oxalate in the cytosol. aldehyde dehydrogenase (glyoxylate, NAD), encoded by TBhypo680_CDS_2398 or TBhypo680_CDS_1766 or TBhypo680_CDS_2399.
- AIR → 5'-Phosphoribosyl-4-carboxy-5-aminoimidazole in the cytosol. NCAIR synthetase and NCAIR mutase, encoded by TBhypo680_CDS_1338 and TBhypo680_CDS_1337.
- hexadecanoyl-acp + Malonyl-acyl-carrierprotein- → ACP + 3-Oxooctodecanoyl-ACP in the cytosol. 3-Oxooctodecanoyl-ACP:malonyl-[acyl-carrier-protein] C-acyltransferase (decarboxylating) (EC 2.3.1.0), encoded by TBhypo680_CDS_1850 and TBhypo680_CDS_1848.
- Isobutyryl-CoA + ACP ⇌ isobutyryl-ACP in the cytosol. 2-methylpropionyl-CoA:[acyl-carrier-protein] transferase (EC 2.3.1.0), encoded by TBhypo680_CDS_1851.
- Malonyl-acyl-carrierprotein- + isobutyryl-ACP → ACP + 4-methyl-3-oxo-pentanoyl-ACP in the cytosol. 2-methylpropionyl-ACP:malonyl-[acyl-carrier-protein] C-acyltransferase (decarboxylating) (EC 2.3.1.0), encoded by TBhypo680_CDS_1850 and TBhypo680_CDS_1848.
- 13-methyl-tetra-decanoyl-ACP ⇌ fa3coa + ACP in the cytosol. 13-methyl-tetra-decanoyl-ACP:[acyl-carrier-protein] transferase (EC 2.3.1.0), encoded by TBhypo680_CDS_1851.
- fa3coa + 1-isopentadecanoyl-sn-glycerol 3-phosphate → 1,2-diisopentadecanoyl-sn-glycerol 3-phosphate in the cytosol. isopentadecanoyl-1-acylglycerol-3-phosphate O-acyltransferase (EC 2.3.1.51), encoded by TBhypo680_CDS_1398 or TBhypo680_CDS_1570 or TBhypo680_CDS_2566.
- CTP + 1,2-diisopentadecanoyl-sn-glycerol 3-phosphate ⇌ CDP-1,2-diisopentadecanoylglycerol in the cytosol. isopentadecanoyl-phosphatidate cytidylyltransferase (EC 2.7.7.41), encoded by TBhypo680_CDS_1884.
- Glycerol-3-phosphate + CDP-1,2-diisopentadecanoylglycerol ⇌ CMP + Diisopentadecanoylphosphatidylglycerophosphate in the cytosol. isopentadecanoyl-CDPdiacylglycerol:sn-glycerol-3-phosphate 3-phosphatidyltransferase (EC 2.7.8.5), encoded by TBhypo680_CDS_1940 or TBhypo680_CDS_1988 or TBhypo680_CDS_1941.
- 14-methyl-hexa-decanoyl-ACP ⇌ fa12coa + ACP in the cytosol. 14-methyl-hexa-decanoyl-ACP:[acyl-carrier-protein] transferase (EC 2.3.1.0), encoded by TBhypo680_CDS_1851.
- fa12coa + 1-anteisoheptadecanoyl-sn-glycerol 3-phosphate → 1,2-dianteisoheptadecanoyl-sn-glycerol 3-phosphate in the cytosol. anteisoheptadecanoyl-1-acylglycerol-3-phosphate O-acyltransferase (EC 2.3.1.51), encoded by TBhypo680_CDS_1398 or TBhypo680_CDS_1570 or TBhypo680_CDS_2566.
- CTP + 1,2-dianteisoheptadecanoyl-sn-glycerol 3-phosphate ⇌ CDP-1,2-dianteisoheptadecanoylglycerol in the cytosol. anteisoheptadecanoyl-phosphatidate cytidylyltransferase (EC 2.7.7.41), encoded by TBhypo680_CDS_1884.
- Glycerol-3-phosphate + CDP-1,2-dianteisoheptadecanoylglycerol ⇌ CMP + Dianteisoheptadecanoylphosphatidylglycerophosphate in the cytosol. anteisoheptadecanoyl-CDPdiacylglycerol:sn-glycerol-3-phosphate 3-phosphatidyltransferase (EC 2.7.8.5), encoded by TBhypo680_CDS_1940 or TBhypo680_CDS_1988 or TBhypo680_CDS_1941.
- Octodecanoyl-ACP ⇌ strcoa + ACP in the cytosol. stearyl-ACP:[acyl-carrier-protein] transferase (EC 2.3.1.3), encoded by TBhypo680_CDS_1851.
- strcoa + 1-octadecanoyl-sn-glycerol 3-phosphate → 1,2-dioctadecanoyl-sn-glycerol 3-phosphate in the cytosol. stearoyl-1-acylglycerol-3-phosphate O-acyltransferase (EC 2.3.1.51), encoded by TBhypo680_CDS_1398 or TBhypo680_CDS_1570 or TBhypo680_CDS_2566.
- CTP + 1,2-dioctadecanoyl-sn-glycerol 3-phosphate ⇌ CDP-1,2-dioctadecanoylglycerol in the cytosol. CDP-diacylglycerol synthetase (n-C18:0) (EC 2.7.7.41), encoded by TBhypo680_CDS_1884.
- Glycerol-3-phosphate + CDP-1,2-dioctadecanoylglycerol ⇌ CMP + Phosphatidylglycerophosphate dioctadecanoyl in the cytosol. Phosphatidylglycerol synthase (n-C18:0) (EC 2.7.8.5), encoded by TBhypo680_CDS_1940 or TBhypo680_CDS_1988 or TBhypo680_CDS_1941.
- Isovaleryl-CoA + ACP ⇌ isovaleryl-ACP in the cytosol. 3-methylbutanoyl-CoA:[acyl-carrier-protein] transferase (EC 2.3.1.0), encoded by TBhypo680_CDS_1851.
- Malonyl-acyl-carrierprotein- + isovaleryl-ACP → ACP + 5-methyl-3-oxo-hexanoyl-ACP in the cytosol. 3-methylbutanoyl-ACP:malonyl-[acyl-carrier-protein] C-acyltransferase (decarboxylating) (EC 2.3.1.0), encoded by TBhypo680_CDS_1850 and TBhypo680_CDS_1848.
- 14-methyl-pentadecanoyl-ACP ⇌ fa6coa + ACP in the cytosol. 14-methyl-pentadecanoyl-ACP:[acyl-carrier-protein] transferase (EC 2.3.1.0), encoded by TBhypo680_CDS_1851.
- fa6coa + 1-isohexadecanoyl-sn-glycerol 3-phosphate → 1,2-diisohexadecanoyl-sn-glycerol 3-phosphate in the cytosol. isohexadecanoyl-1-acylglycerol-3-phosphate O-acyltransferase (EC 2.3.1.51), encoded by TBhypo680_CDS_1398 or TBhypo680_CDS_1570 or TBhypo680_CDS_2566.
- CTP + 1,2-diisohexadecanoyl-sn-glycerol 3-phosphate ⇌ CDP-1,2-diisohexadecanoylglycerol in the cytosol. isohexadecanoyl-phosphatidate cytidylyltransferase (EC 2.7.7.41), encoded by TBhypo680_CDS_1884.
- Glycerol-3-phosphate + CDP-1,2-diisohexadecanoylglycerol ⇌ CMP + Diisohexadecanoylphosphatidylglycerophosphate in the cytosol. isohexadecanoyl-CDPdiacylglycerol:sn-glycerol-3-phosphate 3-phosphatidyltransferase (EC 2.7.8.5), encoded by TBhypo680_CDS_1940 or TBhypo680_CDS_1988 or TBhypo680_CDS_1941.
- 12-methyl-tridecanoyl-ACP ⇌ fa1coa + ACP in the cytosol. 12-methyl-tridecanoyl-ACP:[acyl-carrier-protein] transferase (EC 2.3.1.0), encoded by TBhypo680_CDS_1851.
- fa1coa + 1-isotetradecanoyl-sn-glycerol 3-phosphate → 1,2-diisotetradecanoyl-sn-glycerol 3-phosphate in the cytosol. isotetradecanoyl-1-acylglycerol-3-phosphate O-acyltransferase (EC 2.3.1.51), encoded by TBhypo680_CDS_1398 or TBhypo680_CDS_1570 or TBhypo680_CDS_2566.
- CTP + 1,2-diisotetradecanoyl-sn-glycerol 3-phosphate ⇌ CDP-1,2-diisotetradecanoylglycerol in the cytosol. isotetradecanoyl-phosphatidate cytidylyltransferase (EC 2.7.7.41), encoded by TBhypo680_CDS_1884.
- Glycerol-3-phosphate + CDP-1,2-diisotetradecanoylglycerol ⇌ CMP + Diisotetradecanoylphosphatidylglycerophosphate in the cytosol. isotetradecanoyl-CDPdiacylglycerol:sn-glycerol-3-phosphate 3-phosphatidyltransferase (EC 2.7.8.5), encoded by TBhypo680_CDS_1940 or TBhypo680_CDS_1988 or TBhypo680_CDS_1941.
- 12-methyl-tetra-decanoyl-ACP ⇌ fa4coa + ACP in the cytosol. 12-methyl-tetra-decanoyl-ACP:[acyl-carrier-protein] transferase (EC 2.3.1.0), encoded by TBhypo680_CDS_1851.
- fa4coa + 1-anteisopentadecanoyl-sn-glycerol 3-phosphate → 1,2-dianteisopentadecanoyl-sn-glycerol 3-phosphate in the cytosol. anteisopentadecanoyl-1-acylglycerol-3-phosphate O-acyltransferase (EC 2.3.1.51), encoded by TBhypo680_CDS_1398 or TBhypo680_CDS_1570 or TBhypo680_CDS_2566.
- CTP + 1,2-dianteisopentadecanoyl-sn-glycerol 3-phosphate ⇌ CDP-1,2-dianteisopentadecanoylglycerol in the cytosol. anteisopentadecanoyl-phosphatidate cytidylyltransferase (EC 2.7.7.41), encoded by TBhypo680_CDS_1884.
- Glycerol-3-phosphate + CDP-1,2-dianteisopentadecanoylglycerol ⇌ CMP + Dianteisopentadecanoylphosphatidylglycerophosphate in the cytosol. anteisopentadecanoyl-CDPdiacylglycerol:sn-glycerol-3-phosphate 3-phosphatidyltransferase (EC 2.7.8.5), encoded by TBhypo680_CDS_1940 or TBhypo680_CDS_1988 or TBhypo680_CDS_1941.
- 2-Methylbutyryl-CoA + ACP ⇌ 2-methylbutyryl-ACP in the cytosol. 2-methylbutanoyl-CoA:[acyl-carrier-protein] transferase (EC 2.3.1.0), encoded by TBhypo680_CDS_1851.
- Malonyl-acyl-carrierprotein- + 2-methylbutyryl-ACP → ACP + 4-methyl-3-oxo-hexanoyl-ACP in the cytosol. 4-methyl-3-oxo-hexanoyl-ACP:malonyl-[acyl-carrier-protein] C-acyltransferase (decarboxylating) (EC 2.3.1.0), encoded by TBhypo680_CDS_1850 and TBhypo680_CDS_1848.
- Myristoyl-ACP ⇌ Myristoyl-CoA + ACP in the cytosol. tetradecanoyl-ACP:[acyl-carrier-protein] transferase, encoded by TBhypo680_CDS_1851.
- Myristoyl-CoA + 1-tetradecanoyl-sn-glycerol 3-phosphate → 1,2-ditetradecanoyl-sn-glycerol 3-phosphate in the cytosol. myristoyl-1-acylglycerol-3-phosphate O-acyltransferase (EC 2.3.1.51), encoded by TBhypo680_CDS_1398 or TBhypo680_CDS_1570 or TBhypo680_CDS_2566.
- CTP + 1,2-ditetradecanoyl-sn-glycerol 3-phosphate ⇌ CDP-1,2-ditetradecanoylglycerol in the cytosol. CDP-diacylglycerol synthetase (n-C14:0) (EC 2.7.7.41), encoded by TBhypo680_CDS_1884.
- Glycerol-3-phosphate + CDP-1,2-ditetradecanoylglycerol ⇌ CMP + Phosphatidylglycerophosphate ditetradecanoyl in the cytosol. Phosphatidylglycerol synthase (n-C14:0) (EC 2.7.8.5), encoded by TBhypo680_CDS_1940 or TBhypo680_CDS_1988 or TBhypo680_CDS_1941.
- 15-methyl-hexa-decanoyl-ACP ⇌ fa11coa + ACP in the cytosol. 15-methyl-hexa-decanoyl-ACP:[acyl-carrier-protein] transferase (EC 2.3.1.0), encoded by TBhypo680_CDS_1851.
- fa11coa + 1-isoheptadecanoyl-sn-glycerol 3-phosphate → 1,2-diisoheptadecanoyl-sn-glycerol 3-phosphate in the cytosol. isoheptadecanoyl-1-acylglycerol-3-phosphate O-acyltransferase (EC 2.3.1.51), encoded by TBhypo680_CDS_1398 or TBhypo680_CDS_1570 or TBhypo680_CDS_2566.
- CTP + 1,2-diisoheptadecanoyl-sn-glycerol 3-phosphate ⇌ CDP-1,2-diisoheptadecanoylglycerol in the cytosol. isoheptadecanoyl-phosphatidate cytidylyltransferase (EC 2.7.7.41), encoded by TBhypo680_CDS_1884.
- Glycerol-3-phosphate + CDP-1,2-diisoheptadecanoylglycerol ⇌ CMP + Diisoheptadecanoylphosphatidylglycerophosphate in the cytosol. isoheptadecanoyl-CDPdiacylglycerol:sn-glycerol-3-phosphate 3-phosphatidyltransferase (EC 2.7.8.5), encoded by TBhypo680_CDS_1940 or TBhypo680_CDS_1988 or TBhypo680_CDS_1941.
- 4-methyl-3-oxo-hexanoyl-ACP ⇌ 4-methyl-3-hydroxy-hexanoyl-ACP in the cytosol. 4-methyl-3-oxo-hexanoyl-ACP:NADP+ oxidoreductase (EC 1.1.1.0), encoded by TBhypo680_CDS_2514 or TBhypo680_CDS_2286.
- 5-methyl-3-oxo-hexanoyl-ACP ⇌ 5-methyl-3-hydroxy-hexanoyl-ACP in the cytosol. 5-methyl-3-oxo-hexanoyl-ACP:NADP+ oxidoreductase (EC 1.1.1.0), encoded by TBhypo680_CDS_2514 or TBhypo680_CDS_2286.
- 4-methyl-3-oxo-pentanoyl-ACP ⇌ 4-methyl-3-hydroxy-pentanoyl-ACP in the cytosol. 4-methyl-3-oxo-pentanoyl-ACP:NADP+ oxidoreductase (EC 1.1.1.0), encoded by TBhypo680_CDS_2514 or TBhypo680_CDS_2286.
- 3-Oxooctodecanoyl-ACP ⇌ 3-Hydroxyoctodecanoyl-ACP in the cytosol. 3-Hydroxyoctodecanoyl-ACP:NADP+ oxidoreductase (EC 1.1.1.0), encoded by TBhypo680_CDS_2514 or TBhypo680_CDS_2286.
- Undecaprenyl-diphospho-N-acetylmuramoyl--N-acetylglucosamine-L-ala-D-glu-meso-2-6-diaminopimeloyl-D-ala-D-ala + Peptidoglycan polymer (n-1 subunits) ⇌ Bactoprenyl diphosphate + Peptidoglycan polymer (n subunits) in the cytosol. Peptidoglycan subunit synthesis, encoded by TBhypo680_CDS_2106.
- 3-Oxo-2-methylpropanoate ⇌ Propionyl-CoA in the cytosol. 2-Methyl-3-oxopropanoate:NAD+ oxidoreductase (CoA-propanoylating) (EC 1.2.1.27), encoded by TBhypo680_CDS_2485.
- 24 UDP-N-acetylglucosamine + Myristoyllipoteichoic acid (n=24), linked, unsubstituted ⇌ 24 UDP + Myristoyllipoteichoic acid (n=24), linked, N-acetyl-D-glucosamine in the cytosol. myristoyl-lipoteichoic acid synthesis (n=24), linked, N-acetylglucosamine substituted (EC 2.7.8.-), encoded by TBhypo680_CDS_1624 or TBhypo680_CDS_1528.
- fa3 → fa3coa in the cytosol. FACOAL150(ISO) (EC 6.2.1.3), encoded by TBhypo680_CDS_2569.
- Undecaprenyl-diphospho-N-acetylmuramoyl--N-acetylglucosamine-L-ala-D-glu-meso-2-6-diaminopimeloyl-D-ala-D-ala → Undecaprenyl-diphospho-N-acetylmuramoyl-(N-acetylglucosamine)-L-alanyl-D-glutaminyl-meso-2,6-diaminopimeloyl-D-alanyl-D-alanine in the cytosol. Undecaprenyl-diphospho-N-acetylmuramoyl-(N-acetylglucosamine)- (EC 6.3.1.2), encoded by TBhypo680_CDS_1395.
- Malonyl-acyl-carrierprotein- + 9-methyl-decanoyl-ACP → ACP + 11-methyl-3-oxo-dodecanoyl-ACP in the cytosol. 9-methyl-decanoyl-ACP:malonyl-[acyl-carrier-protein] C-acyltransferase (decarboxylating) (EC 2.3.1.0), encoded by TBhypo680_CDS_1850 and TBhypo680_CDS_1848.
- 11-methyl-3-oxo-dodecanoyl-ACP ⇌ 11-methyl-3-hydroxy-dodecanoyl-ACP in the cytosol. 11-methyl-3-oxo-dodecanoyl-ACP:NADP+ oxidoreductase (EC 1.1.1.0), encoded by TBhypo680_CDS_2514 or TBhypo680_CDS_2286.
- Malonyl-acyl-carrierprotein- + 4-methyl-hexanoyl-ACP → ACP + 6-methyl-3-oxo-octanoyl-ACP in the cytosol. 4-methyl-hexanoyl-ACP:malonyl-[acyl-carrier-protein] C-acyltransferase (decarboxylating) (EC 2.3.1.0), encoded by TBhypo680_CDS_1850 and TBhypo680_CDS_1848.
- 6-methyl-3-oxo-octanoyl-ACP ⇌ 6-methyl-3-hydroxy-octanoyl-ACP in the cytosol. 6-methyl-3-oxo-octanoyl-ACP:NADP+ oxidoreductase (EC 1.1.1.0), encoded by TBhypo680_CDS_2514 or TBhypo680_CDS_2286.
- 24 UDP-N-acetylglucosamine + Anteisoheptadecanoyllipoteichoic acid (n=24), linked, unsubstituted ⇌ 24 UDP + Anteisoheptadecanoyllipoteichoic acid (n=24), linked, N-acetyl-D-glucosamine in the cytosol. anteisoheptadecanoyl-lipoteichoic acid synthesis (n=24), linked, N-acetylglucosamine substituted (EC 2.7.8.-), encoded by TBhypo680_CDS_1624 or TBhypo680_CDS_1528.
- Malonyl-acyl-carrierprotein- + 6-methyl-octanoyl-ACP → ACP + 8-methyl-3-oxo-decanoyl-ACP in the cytosol. 6-methyl-octanoyl-ACP:malonyl-[acyl-carrier-protein] C-acyltransferase (decarboxylating) (EC 2.3.1.0), encoded by TBhypo680_CDS_1850 and TBhypo680_CDS_1848.
- 8-methyl-3-oxo-decanoyl-ACP ⇌ 8-methyl-3-hydroxy-decanoyl-ACP in the cytosol. 8-methyl-3-oxo-decanoyl-ACP:NADP+ oxidoreductase (EC 1.1.1.0), encoded by TBhypo680_CDS_2514 or TBhypo680_CDS_2286.
- Octadecenoyl-ACP + 1-octadec-11-enoyl-sn-glycerol 3-phosphate → ACP + 1,2-dioctadec-11-enoyl-sn-glycerol 3-phosphate in the cytosol. 1-octadec-7-enoyl-sn-glycerol 3-phosphate O-acyltransferase (n-C18:1) (EC 2.3.1.51), encoded by TBhypo680_CDS_1398 or TBhypo680_CDS_1570 or TBhypo680_CDS_2566.
- CTP + 1,2-dioctadec-11-enoyl-sn-glycerol 3-phosphate ⇌ CDP-1,2-dioctadec-11-enoylglycerol in the cytosol. CDP-diacylglycerol synthetase (n-C18:1) (EC 2.7.7.41), encoded by TBhypo680_CDS_1884.
- Glycerol-3-phosphate + CDP-1,2-dioctadec-11-enoylglycerol ⇌ CMP + Phosphatidylglycerophosphate dioctadec-11-enoyl in the cytosol. Phosphatidylglycerol synthase (n-C18:1) (EC 2.7.8.5), encoded by TBhypo680_CDS_1940 or TBhypo680_CDS_1988 or TBhypo680_CDS_1941.
- Malonyl-acyl-carrierprotein- + 6-methyl-heptanoyl-ACP → ACP + 8-methyl-3-oxo-nonanoyl-ACP in the cytosol. 6-methyl-heptanoyl-ACP:malonyl-[acyl-carrier-protein] C-acyltransferase (decarboxylating) (EC 2.3.1.0), encoded by TBhypo680_CDS_1850 and TBhypo680_CDS_1848.
- 8-methyl-3-oxo-nonanoyl-ACP ⇌ 8-methyl-3-hydroxy-nonanoyl-ACP in the cytosol. 8-methyl-3-oxo-nonanoyl-ACP:NADP+ oxidoreductase (EC 1.1.1.0), encoded by TBhypo680_CDS_2514 or TBhypo680_CDS_2286.
- Dodecanoyl-ACP + 1-dodecanoyl-sn-glycerol 3-phosphate → ACP + 1,2-didodecanoyl-sn-glycerol 3-phosphate in the cytosol. 1-tetradecanoyl-sn-glycerol 3-phosphate O-acyltransferase (n-C12:0) (EC 2.3.1.51), encoded by TBhypo680_CDS_1398 or TBhypo680_CDS_1570 or TBhypo680_CDS_2566.
- CTP + 1,2-didodecanoyl-sn-glycerol 3-phosphate ⇌ CDP-1,2-didodecanoylglycerol in the cytosol. CDP-diacylglycerol synthetase (n-C12:0) (EC 2.7.7.41), encoded by TBhypo680_CDS_1884.
- Glycerol-3-phosphate + CDP-1,2-didodecanoylglycerol ⇌ CMP + Phosphatidylglycerophosphate didodecanoyl in the cytosol. Phosphatidylglycerol synthase (n-C12:0) (EC 2.7.8.5), encoded by TBhypo680_CDS_1940 or TBhypo680_CDS_1988 or TBhypo680_CDS_1941.
- Glycerophosphoglycerol → Glycerol-3-phosphate + Glycerol in the cytosol. Glycerophosphodiester phosphodiesterase (Glycerophosphoglycerol) (EC 3.1.4.46), encoded by TBhypo680_CDS_1560.
- Glycerol-3-phosphate + CDP-1,2-dihexadecanoylglycerol ⇌ CMP + Phosphatidylglycerophosphate dihexadecanoyl in the cytosol. Phosphatidylglycerol synthase (n-C16:0) (EC 2.7.8.5), encoded by TBhypo680_CDS_1940 or TBhypo680_CDS_1988 or TBhypo680_CDS_1941.
- Glycerol-3-phosphate + CDP-1,2-ditetradec-7-enoylglycerol ⇌ CMP + Phosphatidylglycerophosphate ditetradec-7-enoyl in the cytosol. Phosphatidylglycerol synthase (n-C14:1) (EC 2.7.8.5), encoded by TBhypo680_CDS_1940 or TBhypo680_CDS_1988 or TBhypo680_CDS_1941.
- Glycerol-3-phosphate + CDP-1,2-dihexadec-9-enoylglycerol ⇌ CMP + Phosphatidylglycerophosphate dihexadec-9-enoyl in the cytosol. Phosphatidylglycerol synthase (n-C16:1) (EC 2.7.8.5), encoded by TBhypo680_CDS_1940 or TBhypo680_CDS_1988 or TBhypo680_CDS_1941.
- Malonyl-acyl-carrierprotein- + 8-methyl-nonanoyl-ACP → ACP + 10-methyl-3-oxo-undecanoyl-ACP in the cytosol. 8-methyl-nonanoyl-ACP:malonyl-[acyl-carrier-protein] C-acyltransferase (decarboxylating) (EC 2.3.1.0), encoded by TBhypo680_CDS_1850 and TBhypo680_CDS_1848.
- 10-methyl-3-oxo-undecanoyl-ACP ⇌ 10-methyl-3-hydroxy-undecanoyl-ACP in the cytosol. 10-methyl-3-oxo-undecanoyl-ACP:NADP+ oxidoreductase (EC 1.1.1.0), encoded by TBhypo680_CDS_2514 or TBhypo680_CDS_2286.
- Malonyl-acyl-carrierprotein- + 7-methyl-octanoyl-ACP → ACP + 9-methyl-3-oxo-decanoyl-ACP in the cytosol. 7-methyl-octanoyl-ACP:malonyl-[acyl-carrier-protein] C-acyltransferase (decarboxylating) (EC 2.3.1.0), encoded by TBhypo680_CDS_1850 and TBhypo680_CDS_1848.
- 9-methyl-3-oxo-decanoyl-ACP ⇌ 9-methyl-3-hydroxy-decanoyl-ACP in the cytosol. 9-methyl-3-oxo-decanoyl-ACP:NADP+ oxidoreductase (EC 1.1.1.0), encoded by TBhypo680_CDS_2514 or TBhypo680_CDS_2286.
- ALCTT ⇌ 2-Oxo-3-hydroxyisovalerate in the cytosol. 2-Acetolactate methylmutase (EC 5.4.99.3), encoded by TBhypo680_CDS_2247.
- Palmitoyl-CoA + 1-hexadecanoyl-sn-glycerol 3-phosphate → 1,2-dihexadecanoyl-sn-glycerol 3-phosphate in the cytosol. palmitoyl-1-acylglycerol-3-phosphate O-acyltransferase (EC 2.3.1.51), encoded by TBhypo680_CDS_1398 or TBhypo680_CDS_1570 or TBhypo680_CDS_2566.
- CTP + 1,2-dihexadecanoyl-sn-glycerol 3-phosphate ⇌ CDP-1,2-dihexadecanoylglycerol in the cytosol. CDP-diacylglycerol synthetase (n-C16:0) (EC 2.7.7.41), encoded by TBhypo680_CDS_1884.
- 24 UDP-N-acetylglucosamine + Isohexadecanoyllipoteichoic acid (n=24), linked, unsubstituted ⇌ 24 UDP + Isohexadecanoyllipoteichoic acid (n=24), linked, N-acetyl-D-glucosamine in the cytosol. isohexadecanoyl-lipoteichoic acid synthesis (n=24), linked, N-acetylglucosamine substituted (EC 2.7.8.-), encoded by TBhypo680_CDS_1624 or TBhypo680_CDS_1528.
- 24 UDP-N-acetylglucosamine + Stearoyllipoteichoic acid (n=24), linked, unsubstituted ⇌ 24 UDP + Stearoyllipoteichoic acid (n=24), linked, N-acetyl-D-glucosamine in the cytosol. stearoyl-lipoteichoic acid synthesis (n=24), linked, N-acetylglucosamine substituted (EC 2.7.8.-), encoded by TBhypo680_CDS_1624 or TBhypo680_CDS_1528.
- fa6 → fa6coa in the cytosol. FACOAL160(ISO) (EC 6.2.1.3), encoded by TBhypo680_CDS_2569.
- Salicin-6P → D-glucose-6-phosphate + Saligenin in the cytosol. Salicin 6-phosphate glucohydrolase, encoded by TBhypo680_CDS_2009.
- D-glucose-6-phosphate ⇌ D-fructose-6-phosphate in the cytosol. D-Glucose-6-phosphate ketol-isomerase (EC 5.3.1.9), encoded by TBhypo680_CDS_1422.
- Inositol 1-phosphate ⇌ D-glucose-6-phosphate in the cytosol. 1L-myo-Inositol-1-phosphate lyase (isomerizing), encoded by TBhypo680_CDS_2562.
- Arbutin-6P ⇌ D-glucose-6-phosphate + Quinol in the cytosol. Arbutin 6-phosphate glucohydrolase (EC 3.2.1.86), encoded by TBhypo680_CDS_2009.
- cellobiose 6-phoshate → D-Glucose + D-glucose-6-phosphate in the cytosol. 6-Phospho-beta-D-glucosyl-(1,4)-D-gluxose glucohydrolase (EC 3.2.1.86), encoded by TBhypo680_CDS_2009.
- Dihydrolipoamide ⇌ Lipoamide in the cytosol. Dihydrolipoamide:NAD+ oxidoreductase (EC 1.8.1.4), encoded by TBhypo680_CDS_1950.
- Palmitoyl-ACP + 1-hexadecanoyl-sn-glycerol 3-phosphate → ACP + 1,2-dihexadecanoyl-sn-glycerol 3-phosphate in the cytosol. 1-hexadecanoyl-sn-glycerol 3-phosphate O-acyltransferase (n-C16:0) (EC 2.3.1.51), encoded by TBhypo680_CDS_1398 or TBhypo680_CDS_1570 or TBhypo680_CDS_2566.
- fa11 → fa11coa in the cytosol. FACOAL170(ISO) (EC 6.2.1.3), encoded by TBhypo680_CDS_2569.
- Citrate ⇌ Isocitrate in the cytosol. citrate hydro-lyase (EC 4.2.1.3), encoded by unknown genes and TBhypo680_CDS_2579.
- Malonyl-acyl-carrierprotein- + 4-methyl-pentanoyl-ACP → ACP + 6-methyl-3-oxo-heptanoyl-ACP in the cytosol. 4-methyl-pentanoyl-ACP:malonyl-[acyl-carrier-protein] C-acyltransferase (decarboxylating) (EC 2.3.1.0), encoded by TBhypo680_CDS_1850 and TBhypo680_CDS_1848.
- 6-methyl-3-oxo-heptanoyl-ACP ⇌ 6-methyl-3-hydroxy-heptanoyl-ACP in the cytosol. 6-methyl-3-oxo-heptanoyl-ACP:NADP+ oxidoreductase (EC 1.1.1.0), encoded by TBhypo680_CDS_2514 or TBhypo680_CDS_2286.
- fa1 → fa1coa in the cytosol. FACOAL140(ISO) (EC 6.2.1.3), encoded by TBhypo680_CDS_2569.
- 2-C-methyl-D-erythritol2-4-cyclodiphosphate → 1-Hydroxy-2-methyl-2-butenyl 4-diphosphate in the cytosol. MECDPDH, encoded by TBhypo680_CDS_1880.
- fa4 → fa4coa in the cytosol. FACOAL150(anteiso) (EC 6.2.1.3), encoded by TBhypo680_CDS_2569.
- 24 UDP-N-acetylglucosamine + Palmitoyllipoteichoic acid (n=24), linked, unsubstituted ⇌ 24 UDP + Palmitoyllipoteichoic acid (n=24), linked, N-acetyl-D-glucosamine in the cytosol. palmitoyl-lipoteichoic acid synthesis (n=24), linked, N-acetylglucosamine substituted (EC 2.7.8.-), encoded by TBhypo680_CDS_1624 or TBhypo680_CDS_1528.
- Hexadecenoyl-ACP + 1-hexadec-9-enoyl-sn-glycerol 3-phosphate → ACP + 1,2-dihexadec-9-enoyl-sn-glycerol 3-phosphate in the cytosol. 1-hexadec-7-enoyl-sn-glycerol 3-phosphate O-acyltransferase (n-C16:1) (EC 2.3.1.51), encoded by TBhypo680_CDS_1398 or TBhypo680_CDS_1570 or TBhypo680_CDS_2566.
- CTP + 1,2-dihexadec-9-enoyl-sn-glycerol 3-phosphate ⇌ CDP-1,2-dihexadec-9-enoylglycerol in the cytosol. CDP-diacylglycerol synthetase (n-C16:1) (EC 2.7.7.41), encoded by TBhypo680_CDS_1884.
- Malonyl-acyl-carrierprotein- + 5-methyl-hexanoyl-ACP → ACP + 7-methyl-3-oxo-octanoyl-ACP in the cytosol. 5-methyl-hexanoyl-ACP:malonyl-[acyl-carrier-protein] C-acyltransferase (decarboxylating) (EC 2.3.1.0), encoded by TBhypo680_CDS_1850 and TBhypo680_CDS_1848.
- 7-methyl-3-oxo-octanoyl-ACP ⇌ 7-methyl-3-hydroxy-octanoyl-ACP in the cytosol. 7-methyl-3-oxo-octanoyl-ACP:NADP+ oxidoreductase (EC 1.1.1.0), encoded by TBhypo680_CDS_2514 or TBhypo680_CDS_2286.
- Malonyl-acyl-carrierprotein- + 12-methyl-tridecanoyl-ACP → ACP + 14-methyl-3-oxo-pentadecanoyl-ACP in the cytosol. 12-methyl-tridecanoyl-ACP:malonyl-[acyl-carrier-protein] C-acyltransferase (decarboxylating) (EC 2.3.1.0), encoded by TBhypo680_CDS_1850 and TBhypo680_CDS_1848.
- 14-methyl-3-oxo-pentadecanoyl-ACP ⇌ 14-methyl-3-hydroxy-pentadecanoyl-ACP in the cytosol. 14-methyl-3-oxo-pentadecanoyl-ACP:NADP+ oxidoreductase (EC 1.1.1.0), encoded by TBhypo680_CDS_2514 or TBhypo680_CDS_2286.
- 24 UDP-N-acetylglucosamine + Isotetradecanoyllipoteichoic acid (n=24), linked, unsubstituted ⇌ 24 UDP + Isotetradecanoyllipoteichoic acid (n=24), linked, N-acetyl-D-glucosamine in the cytosol. isotetradecanoyl-lipoteichoic acid synthesis (n=24), linked, N-acetylglucosamine substituted (EC 2.7.8.-), encoded by TBhypo680_CDS_1624 or TBhypo680_CDS_1528.
- fa12 → fa12coa in the cytosol. FACOAL170(anteiso) (EC 6.2.1.3), encoded by TBhypo680_CDS_2569.
- Malonyl-acyl-carrierprotein- + 8-methyl-decanoyl-ACP → ACP + 10-methyl-3-oxo-dodecanoyl-ACP in the cytosol. 8-methyl-decanoyl-ACP:malonyl-[acyl-carrier-protein] C-acyltransferase (decarboxylating) (EC 2.3.1.0), encoded by TBhypo680_CDS_1850 and TBhypo680_CDS_1848.
- 10-methyl-3-oxo-dodecanoyl-ACP ⇌ 10-methyl-3-hydroxy-dodecanoyl-ACP in the cytosol. 10-methyl-3-oxo-dodecanoyl-ACP:NADP+ oxidoreductase (EC 1.1.1.0), encoded by TBhypo680_CDS_2514 or TBhypo680_CDS_2286.
- Malonyl-acyl-carrierprotein- + 11-methyl-dodecanoyl-ACP → ACP + 13-methyl-3-oxo-tetra-decanoyl-ACP in the cytosol. 11-methyl-dodecanoyl-ACP:malonyl-[acyl-carrier-protein] C-acyltransferase (decarboxylating) (EC 2.3.1.0), encoded by TBhypo680_CDS_1850 and TBhypo680_CDS_1848.
- 13-methyl-3-oxo-tetra-decanoyl-ACP ⇌ 13-methyl-3-hydroxy-tetra-decanoyl-ACP in the cytosol. 13-methyl-3-oxo-tetra-decanoyl-ACP:NADP+ oxidoreductase (EC 1.1.1.0), encoded by TBhypo680_CDS_2514 or TBhypo680_CDS_2286.
- Octadecanoyl-ACP + 1-octadecanoyl-sn-glycerol 3-phosphate → ACP + 1,2-dioctadecanoyl-sn-glycerol 3-phosphate in the cytosol. 1-octadecanoyl-sn-glycerol 3-phosphate O-acyltransferase (n-C18:0) (EC 2.3.1.51), encoded by TBhypo680_CDS_1398 or TBhypo680_CDS_1570 or TBhypo680_CDS_2566.
- 24 UDP-N-acetylglucosamine + Isoheptadecanoyllipoteichoic acid (n=24), linked, unsubstituted ⇌ 24 UDP + Isoheptadecanoyllipoteichoic acid (n=24), linked, N-acetyl-D-glucosamine in the cytosol. isoheptadecanoyl-lipoteichoic acid synthesis (n=24), linked, N-acetylglucosamine substituted (EC 2.7.8.-), encoded by TBhypo680_CDS_1624 or TBhypo680_CDS_1528.
- Malonyl-acyl-carrierprotein- + 10-methyl-undecanoyl-ACP → ACP + 12-methyl-3-oxo-tridecanoyl-ACP in the cytosol. 10-methyl-undecanoyl-ACP:malonyl-[acyl-carrier-protein] C-acyltransferase (decarboxylating) (EC 2.3.1.0), encoded by TBhypo680_CDS_1850 and TBhypo680_CDS_1848.
- 12-methyl-3-oxo-tridecanoyl-ACP ⇌ 12-methyl-3-hydroxy-tridecanoyl-ACP in the cytosol. 12-methyl-3-oxo-tridecanoyl-ACP:NADP+ oxidoreductase (EC 1.1.1.0), encoded by TBhypo680_CDS_2514 or TBhypo680_CDS_2286.
- Undecaprenyl-diphospho-N-acetylmuramoyl-(N-acetylglucosamine)-L-alanyl-D-glutamyl-L-lysyl-D-alanyl-D-alanine → Undecaprenyl-diphospho-N-acetylmuramoyl-(N-acetylglucosamine)-L-alanyl-D-glutaminyl-L-lysyl-D-alanyl-D-alanine in the cytosol. Undecaprenyl-diphospho-N-acetylmuramoyl-(N-acetylglucosamine)- (EC 6.3.1.2), encoded by TBhypo680_CDS_1395.
- Aminoacetaldehyde → Glycine in the cytosol. aldehyde dehydrogenase (aminoacetaldehyde, NAD), encoded by TBhypo680_CDS_2398 or TBhypo680_CDS_1766 or TBhypo680_CDS_2399.
- gly-pro-L → Glycine + L-Proline in the cytosol. aminopeptidase, encoded by TBhypo680_CDS_1899 or TBhypo680_CDS_2191 or (TBhypo680_CDS_1346 or TBhypo680_CDS_1951).
- Ala-Leu → L-Alanine + L-Leucine in the cytosol. aminopeptidase (EC 3.4.13.18), encoded by TBhypo680_CDS_1899 or TBhypo680_CDS_2191 or (TBhypo680_CDS_1346 or TBhypo680_CDS_1951).
- Tetradecenoyl-ACP + 1-tetradec-7-enoyl-sn-glycerol 3-phosphate → ACP + 1,2-ditetradec-7-enoyl-sn-glycerol 3-phosphate in the cytosol. 1-tetradec-7-enoyl-sn-glycerol 3-phosphate O-acyltransferase (n-C14:1) (EC 2.3.1.51), encoded by TBhypo680_CDS_1398 or TBhypo680_CDS_1570 or TBhypo680_CDS_2566.
- CTP + 1,2-ditetradec-7-enoyl-sn-glycerol 3-phosphate ⇌ CDP-1,2-ditetradec-7-enoylglycerol in the cytosol. CDP-diacylglycerol synthetase (n-C14:1) (EC 2.7.7.41), encoded by TBhypo680_CDS_1884.
- octadecenoate → Octadecenoyl-CoA in the cytosol. fatty-acid--CoA ligase (octadecenoate), encoded by TBhypo680_CDS_2569.
- 24 UDP-N-acetylglucosamine + Anteisopentadecanoyllipoteichoic acid (n=24), linked, unsubstituted ⇌ 24 UDP + Anteisopentadecanoyllipoteichoic acid (n=24), linked, N-acetyl-D-glucosamine in the cytosol. anteisopentadecanoyl-lipoteichoic acid synthesis (n=24), linked, N-acetylglucosamine substituted (EC 2.7.8.-), encoded by TBhypo680_CDS_1624 or TBhypo680_CDS_1528.
- Malonyl-acyl-carrierprotein- + 13-methyl-tetra-decanoyl-ACP → ACP + 15-methyl-3-oxo-hexa-decanoyl-ACP in the cytosol. 13-methyl-tetra-decanoyl-ACP:malonyl-[acyl-carrier-protein] C-acyltransferase (decarboxylating) (EC 2.3.1.0), encoded by TBhypo680_CDS_1850 and TBhypo680_CDS_1848.
- 15-methyl-3-oxo-hexa-decanoyl-ACP ⇌ 15-methyl-3-hydroxy-hexa-decanoyl-ACP in the cytosol. 15-methyl-3-oxo-hexa-decanoyl-ACP:NADP+ oxidoreductase (EC 1.1.1.0), encoded by TBhypo680_CDS_2514 or TBhypo680_CDS_2286.
- Malonyl-acyl-carrierprotein- + 10-methyl-dodecanoyl-ACP → ACP + 12-methyl-3-oxo-tetra-decanoyl-ACP in the cytosol. 10-methyl-dodecanoyl-ACP:malonyl-[acyl-carrier-protein] C-acyltransferase (decarboxylating) (EC 2.3.1.0), encoded by TBhypo680_CDS_1850 and TBhypo680_CDS_1848.
- 12-methyl-3-oxo-tetra-decanoyl-ACP ⇌ 12-methyl-3-hydroxy-tetra-decanoyl-ACP in the cytosol. 12-methyl-3-oxo-tetra-decanoyl-ACP:NADP+ oxidoreductase (EC 1.1.1.0), encoded by TBhypo680_CDS_2514 or TBhypo680_CDS_2286.
- Succinyl-CoA ⇌ 2-Oxoglutarate in the cytosol. 2-oxoglutarate synthase (rev) (EC 1.2.7.3), encoded by TBhypo680_CDS_2497 or TBhypo680_CDS_2496.
- Myristoyl-ACP + 1-tetradecanoyl-sn-glycerol 3-phosphate → ACP + 1,2-ditetradecanoyl-sn-glycerol 3-phosphate in the cytosol. 1-tetradecanoyl-sn-glycerol 3-phosphate O-acyltransferase (n-C14:0) (EC 2.3.1.51), encoded by TBhypo680_CDS_1398 or TBhypo680_CDS_1570 or TBhypo680_CDS_2566.
- Malonyl-acyl-carrierprotein- + 12-methyl-tetra-decanoyl-ACP → ACP + 14-methyl-3-oxo-hexa-decanoyl-ACP in the cytosol. 12-methyl-tetra-decanoyl-ACP:malonyl-[acyl-carrier-protein] C-acyltransferase (decarboxylating) (EC 2.3.1.0), encoded by TBhypo680_CDS_1850 and TBhypo680_CDS_1848.
- 14-methyl-3-oxo-hexa-decanoyl-ACP ⇌ 14-methyl-3-hydroxy-hexa-decanoyl-ACP in the cytosol. 14-methyl-3-oxo-hexa-decanoyl-ACP:NADP+ oxidoreductase (EC 1.1.1.0), encoded by TBhypo680_CDS_2514 or TBhypo680_CDS_2286.
- hexadecenoate → Hexadecenoyl-CoA in the cytosol. fatty-acid--CoA ligase (hexadecenoate), peroxisomal, encoded by TBhypo680_CDS_2569.
- 4-Hydroxy-L-glutamate ⇌ 4-Hydroxy-2-oxoglutarate in the cytosol. 4-Hydroxy-L-glutamate:2-oxoglutarate aminotransferase (EC 2.6.1.23), encoded by TBhypo680_CDS_1820.
- 24 UDP-N-acetylglucosamine + Isopentadecanoyllipoteichoic acid (n=24), linked, unsubstituted ⇌ 24 UDP + Isopentadecanoyllipoteichoic acid (n=24), linked, N-acetyl-D-glucosamine in the cytosol. isopentadecanoyl-lipoteichoic acid synthesis (n=24), linked, N-acetylglucosamine substituted (EC 2.7.8.-), encoded by TBhypo680_CDS_1624 or TBhypo680_CDS_1528.
- Succinylbenzoyl-CoA → 1-4-Dihydroxy-2-naphthoate in the cytosol. O-Succinylbenzoyl-CoA 1,4-dihydroxy-2-naphthoate-lyase (EC 4.1.3.36), encoded by TBhypo680_CDS_2414.
- 2 2-Methylbutyryl-CoA → 2 Tiglyl-CoA in the cytosol. (S)-2-methylbutanoyl-CoA:oxygen 2,3-oxidoreductase (EC 1.3.99.2), encoded by TBhypo680_CDS_2503.
- Fumarate + Menaquinol 8 ⇌ Succinate + Menaquinone 8 in the cytosol. fumarate reductase (EC 1.3.99.1), encoded by (TBhypo680_CDS_2335 and TBhypo680_CDS_2336) or TBhypo680_CDS_2336.
- Fumarate + 2-Demethylmenaquinol 8 ⇌ Succinate + 2-Demethylmenaquinone 8 in the cytosol. fumarate reductase (EC 1.3.99.1), encoded by (TBhypo680_CDS_2335 and TBhypo680_CDS_2336) or TBhypo680_CDS_2336.
- 2-Demethylmenaquinone 8 → 2-Demethylmenaquinol 8 in the cytosol. NADH dehydrogenase (demethylmenaquinone-8 & 0 protons) (EC 1.6.5.2, 1.6.5.3), encoded by TBhypo680_CDS_1772 or TBhypo680_CDS_469 or TBhypo680_CDS_1305 or TBhypo680_CDS_1585.
- Menaquinone 8 → Menaquinol 8 in the cytosol. NADH dehydrogenase (menaquinone-8 & 0 protons) (EC 1.6.5.3), encoded by TBhypo680_CDS_1772 or TBhypo680_CDS_469 or TBhypo680_CDS_1305 or TBhypo680_CDS_1585.
- Menaquinol 8 → Menaquinone 8 in the cytosol. cytochrome oxidase bd (menaquinol-8: 2 protons), encoded by TBhypo680_CDS_2317 or TBhypo680_CDS_2318 or (TBhypo680_CDS_1434 or TBhypo680_CDS_1929) or TBhypo680_CDS_1928.
- S-Dihydroorotate + Menaquinone 8 → Orotate + Menaquinol 8 in the cytosol. dihydroorotic acid (menaquinone-8) (EC 1.3.3.1), encoded by TBhypo680_CDS_2213 and TBhypo680_CDS_2212.
- H2S2O3 + O-Acetyl-L-serine + trdrd → Acetate + L-Cysteine + trdox in the cytosol. cysteine synthase (Thiosulfate) (EC 2.5.1.47, 2.5.1.49), encoded by TBhypo680_CDS_2527 or TBhypo680_CDS_1770.
- trdox + Peptide-L-methionine ⇌ trdrd + Peptide-L-methionine (R)-S-oxide in the cytosol. peptide-methionine:thioredoxin-disulfide S-oxidoreductase (EC 1.8.4.12), encoded by TBhypo680_CDS_1845.
- trdrd → trdox in the cytosol. hydrogen peroxide reductase (thioredoxin) (EC 1.11.1.-), encoded by TBhypo680_CDS_2114 or TBhypo680_CDS_1583.
- 2-Oxobutyrate + 2-Hydroxyethyl-ThPP ⇌ TPP + 2-Aceto-2-hydroxybutanoate in the cytosol. (S)-2-Aceto-2-hydroxybutanoate pyruvate-lyase (carboxylating) (EC 2.2.1.6), encoded by (TBhypo680_CDS_2249 or TBhypo680_CDS_1856 or TBhypo680_CDS_2250) and TBhypo680_CDS_2248.
- TPP + ALCTT ⇌ Pyruvate + 2-Hydroxyethyl-ThPP in the cytosol. 2-Acetolactate pyruvate-lyase (carboxylating) (EC 2.2.1.6), encoded by (TBhypo680_CDS_2249 or TBhypo680_CDS_1856 or TBhypo680_CDS_2250) and TBhypo680_CDS_2248.
- Acetyl-CoA + Carboxybiotin-carboxyl-carrier protein → Malonyl-CoA + Holo-[carboxylase] in the cytosol. Acetyl-CoA:carbon-dioxide ligase (ADP-forming) (EC 6.4.1.2), encoded by TBhypo680_CDS_1335 and TBhypo680_CDS_1335.
- Holo-[carboxylase] ⇌ Carboxybiotin-carboxyl-carrier protein in the cytosol. biotin-carboxyl-carrier-protein:carbon-dioxide ligase (ADP-forming) (EC 6.3.4.14), encoded by TBhypo680_CDS_39 and TBhypo680_CDS_39 and unknown genes.